Pathway: D-Amino acid metabolism - Brucella pinnipedialis 6/566
KEGG pathway bpv00470
Organism: Brucella pinnipedialis 6/566 (Prokaryotes > Bacteria > Alphaproteobacteria > Brucella)
Projected from a reference pathway through KEGG orthologs, so not all of it need apply to this organism.
Class: Metabolism > Metabolism of other amino acids

Hydroxyproline degradation, trans-4-hydroxy-L-proline => 2-oxoglutarate (module M00948, partly present):
1) Hydroxyproline <=> cis-4-Hydroxy-D-proline (R03296, EC 5.1.1.8). Catalysed by 4-hydroxyproline epimerase: prpA (DK65_1721).
2) cis-4-Hydroxy-D-proline => 1-Pyrroline-4-hydroxy-2-carboxylate. Reaction R11428. No gene is listed for this step.
3) 1-Pyrroline-4-hydroxy-2-carboxylate => 2,5-Dioxopentanoate. 1-Pyrroline-4-hydroxy-2-carboxylate + H2O <=> 2,5-Dioxopentanoate + Ammonia (R02280, EC 3.5.4.22). Catalysed by 1-pyrroline-4-hydroxy-2-carboxylate deaminase: dapA (DK65_2237).
4) 2,5-Dioxopentanoate => 2-Oxoglutarate. Reaction R00264. No gene is listed for this step.

Further reactions:
* D-Ornithine <=> 5-Amino-2-oxopentanoic acid. D-Ornithine + 2-Oxo acid <=> 5-Amino-2-oxopentanoic acid + D-Amino acid (R02459, EC 2.6.1.21). Catalysed by D-alanine transaminase: DK65_2718.
* D-Arginine <=> 5-Guanidino-2-oxopentanoate. D-Arginine + 2-Oxo acid <=> 5-Guanidino-2-oxopentanoate + D-Amino acid (R02924, EC 2.6.1.21). Catalysed by D-alanine transaminase: DK65_2718.
* L-Alanine <=> D-Alanine (R00401, EC 5.1.1.1). Catalysed by alanine racemase: alr (DK65_2729).
* D-Alanine <=> Pyruvate. D-Alanine + 2-Oxoglutarate <=> Pyruvate + D-Glutamate (R01148, EC 2.6.1.21). Catalysed by D-alanine transaminase: DK65_2718.
* D-Alanine => D-Alanyl-D-alanine. ATP + 2 D-Alanine <=> ADP + Orthophosphate + D-Alanyl-D-alanine (R01150, EC 6.3.2.4). Catalysed by D-alanine-D-alanine ligase: ddlA (DK65_110), DK65_2050.
* D-Alanine <=> Pyruvate. D-Amino acid + Pyruvate <=> 2-Oxo acid + D-Alanine (R01344, EC 2.6.1.21). Catalysed by D-alanine transaminase: DK65_2718.
* D-Glutamine => D-Glutamate. D-Glutamine + H2O <=> D-Glutamate + Ammonia (R01579, EC 3.5.1.2). Catalysed by glutaminase: glsA (DK65_2145); phosphoribosylformylglycinamidine synthase subunit PurQ / glutaminase: purQ (DK65_528).
* D-Glutamate => UDP-N-acetylmuramoyl-L-alanyl-D-glutamate. ATP + UDP-N-acetylmuramoyl-L-alanine + D-Glutamate <=> ADP + Orthophosphate + UDP-N-acetylmuramoyl-L-alanyl-D-glutamate (R02783, EC 6.3.2.9). Catalysed by UDP-N-acetylmuramoylalanine--D-glutamate ligase: murD (DK65_2045).
* N-Acetyl-D-glutamate <=> N-Acetyl-L-glutamate (R13097, EC 5.1.1.25). Catalysed by L-Ala-D/L-Glu epimerase / N-acetyl-D-glutamate racemase: DK65_358.
* L-Glutamate <=> D-Glutamate (R00260, EC 5.1.1.3). Catalysed by glutamate racemase: murI (DK65_183).
* D-Phenylalanine => Phenylpyruvate. D-Phenylalanine + H2O + Quinone <=> Phenylpyruvate + Ammonia + Hydroquinone (R01374, EC 1.4.5.1). Catalysed by D-amino-acid dehydrogenase: DK65_2728.
* D-Phenylalanine <=> Phenylpyruvate. D-Phenylalanine + 2-Oxoglutarate <=> Phenylpyruvate + D-Glutamate (R01582, EC 2.6.1.21). Catalysed by D-alanine transaminase: DK65_2718.
* LL-2,6-Diaminoheptanedioate <=> meso-2,6-Diaminoheptanedioate (R02735, EC 5.1.1.7). Catalysed by diaminopimelate epimerase: dapF (DK65_1592).
* meso-2,6-Diaminoheptanedioate => L-Lysine. meso-2,6-Diaminoheptanedioate <=> L-Lysine + CO2 (R00451, EC 4.1.1.20). Catalysed by diaminopimelate decarboxylase: lysA (DK65_1547).
* D-Lysine => 6-Amino-2-oxohexanoate. D-Lysine + 2-Oxo acid <=> 6-Amino-2-oxohexanoate + D-Amino acid (R02851, EC 2.6.1.21). Catalysed by D-alanine transaminase: DK65_2718.
